Gut microbiome atlas model msp_0229: Streptomycin biosynthesis
Organism: Prevotella sp. 885 (metagenomic species pangenome msp_0229)
7 reactions.
The model file names no subsystems; reactions are grouped by the subsystem or pathway that their identifiers have in BiGG, VMH, KEGG or MetaCyc, so a group may be only a fragment of its pathway.

1. ATP:D-glucose 6-phosphotransferase (rxn00216), EC 2.7.1.1, 2.7.1.2
   ATP + D-Glucose => ADP + D-glucose-6-phosphate  (cytosol)

2. myo-Inositol:NAD+ 2-oxidoreductase (rxn00879), EC 1.1.1.18
   NADH + H+ + 2-Inosose => NAD + L-Inositol  (cytosol)

3. 1D-myo-Inositol 3-phosphate phosphahydrolase (rxn00883), EC 3.1.3.25
   H2O + Inositol 3-phosphate => Phosphate + H+ + L-Inositol  (cytosol)

4. dTTP:alpha-D-glucose-1-phosphate thymidylyltransferase (rxn01675), EC 2.7.7.24, 2.7.7.33
   Glucose-1-phosphate + TTP <=> PPi + dTDPglucose  (cytosol)

5. dTDPglucose 4,6-hydro-lyase (rxn01997), EC 4.2.1.46
   dTDPglucose => H2O + dTDP-4-oxo-6-deoxy-D-glucose  (cytosol)

6. dTDP-4-dehydro-6-deoxy-D-glucose 3,5-epimerase (rxn02000), EC 5.1.3.13
   dTDP-4-oxo-6-deoxy-D-glucose <=> dTDP-4-oxo-L-rhamnose  (cytosol)

7. dTDP-6-deoxy-L-mannose:NADP+ 4-oxidoreductase (rxn02003), EC 1.1.1.133
   NADPH + H+ + dTDP-4-oxo-L-rhamnose => NADP + dTDP-rhamnose  (cytosol)